One subsystem of SRR9220659.asm1 (Gibbons-Lab/2021_microbiome_course_data), a genome-scale metabolic model of an organism or community that the file does not name: 401 reactions and 326 genes (part 3 of 3).
The model file names no subsystems; reactions are grouped by the subsystem or pathway that their identifiers have in BiGG, VMH, KEGG or MetaCyc, so a group may be only a fragment of its pathway.

- Propanal [cytosol] ⇌ Propanal [periplasm]. Propanal transport via channel (periplasm), no gene assigned.
- H+ [periplasm] + Propionate (n-C3:0) [periplasm] → H+ [cytosol] + Propionate (n-C3:0) [cytosol]. H+/Propionate symporter (periplasm), encoded by k141_133_62.
- Sodium [periplasm] + Propionate (n-C3:0) [periplasm] → Sodium [cytosol] + Propionate (n-C3:0) [cytosol]. Na+/Propionate symporter (periplasm), encoded by k141_133_62 or k141_151_60.
- H+ [periplasm] + Phenylpropanoate [periplasm] → H+ [cytosol] + Phenylpropanoate [cytosol]. 3-phenylpropionate transport via proton symport, reversible (periplasm), encoded by k141_1_88.
- ATP [cytosol] + H2O [cytosol] + L-Prolinylglycine [periplasm] → ADP [cytosol] + H+ [cytosol] + Phosphate [cytosol] + L-Prolinylglycine [cytosol]. L-Prolinylglycine (Pro-Gly) transport via ABC system (periplasm), encoded by k141_51_24 and k141_51_25 and k141_51_26 and k141_51_27 and k141_51_28.
- ATP [cytosol] + H2O [cytosol] + L-Proline [periplasm] → ADP [cytosol] + H+ [cytosol] + Phosphate [cytosol] + L-Proline [cytosol]. L-proline transport via ABC system (periplasm), encoded by k141_172_318 or (k141_38_62 and k141_38_63) or (k141_172_316 and k141_172_317 and k141_172_318) or (k141_111_245 and k141_111_246 and k141_111_247 and k141_111_248) or (k141_43_100 and k141_43_98 and k141_43_99 and k141_87_180).
- H+ [periplasm] + L-Proline [periplasm] → H+ [cytosol] + L-Proline [cytosol]. L-proline reversible transport via proton symport (periplasm), encoded by k141_133_101 or k141_87_112.
- Sodium [periplasm] + L-Proline [periplasm] → Sodium [cytosol] + L-Proline [cytosol]. Na+/Proline-L symporter (periplasm), encoded by k141_151_60.
- Pseudouridine [periplasm] → Pseudouridine [cytosol]. Pseudouridine transport via permease, encoded by k141_38_97.
- ATP [cytosol] + H2O [cytosol] + Putrescine [periplasm] → ADP [cytosol] + H+ [cytosol] + Phosphate [cytosol] + Putrescine [cytosol]. Putrescine transport via ABC system (periplasm) (EC 3.6.3.31), encoded by k141_25_130 or (k141_213_57 and k141_26_3) or (k141_25_129 and k141_25_130) or (k141_25_129 and k141_25_130 and k141_25_132) or (k141_213_55 and k141_213_56 and k141_213_57 and k141_213_58) or (k141_25_129 and k141_25_130 and k141_25_131 and k141_25_132) or (k141_26_2 and k141_26_3 and k141_53_28 and k141_53_29).
- Ornithine [cytosol] + Putrescine [periplasm] ⇌ Ornithine [periplasm] + Putrescine [cytosol]. Putrescine/ornithine antiporter (periplasm), encoded by k141_133_106.
- L-Arginine [periplasm] + Ornithine [cytosol] ⇌ L-Arginine [cytosol] + Ornithine [periplasm]. Arginine/ornithine antiporter (periplasm), encoded by k141_64_7.
- Agmatine [cytosol] + L-Arginine [periplasm] ⇌ Agmatine [periplasm] + L-Arginine [cytosol]. Arginine/agmatine antiport (periplasm), encoded by k141_133_106.
- L-Arginine [cytosol] + H+ [periplasm] → L-Arginine [periplasm] + H+ [cytosol]. L-arginine transport out via proton antiport (cytoplasm to periplasm), encoded by k141_172_61.
- L-Arginine [periplasm] + ATP [cytosol] + H2O [cytosol] → ADP [cytosol] + L-Arginine [cytosol] + H+ [cytosol] + Phosphate [cytosol]. L-arginine transport via ABC system (periplasm) (EC 3.6.3.21), encoded by (k141_111_248 and k141_193_303) or (k141_155_75 and k141_155_76 and k141_155_77) or (k141_111_245 and k141_111_246 and k141_111_247 and k141_111_248) or (k141_155_73 and k141_155_75 and k141_155_76 and k141_155_77) or (k141_213_65 and k141_213_66 and k141_213_67 and k141_213_68) or (k141_213_64 and k141_213_65 and k141_213_66 and k141_213_67 and k141_213_68).
- L-Arginine [periplasm] + H+ [periplasm] → L-Arginine [cytosol] + H+ [cytosol]. L lysine transport in via proton symport  periplasm, encoded by k141_38_89.
- ATP [cytosol] + H2O [cytosol] + Ornithine [periplasm] → ADP [cytosol] + H+ [cytosol] + Ornithine [cytosol] + Phosphate [cytosol]. Ornithine transport via ABC system (periplasm) (EC 3.6.3.21), encoded by (k141_155_75 and k141_155_76 and k141_155_77) or (k141_155_73 and k141_155_75 and k141_155_76 and k141_155_77) or (k141_155_75 and k141_155_76 and k141_155_77 and k141_213_64).
- H+ [periplasm] + Putrescine [periplasm] → H+ [cytosol] + Putrescine [cytosol]. Putrescine transport in via proton symport, encoded by k141_133_106 or k141_21_13 or k141_25_46.
- Pyridoxamine [periplasm] → Pyridoxamine [cytosol]. Pyridoxamine import, no gene assigned.
- Pyridoxine [periplasm] → Pyridoxine [cytosol]. Pyridoxine import, no gene assigned.
- Pyridoxal [periplasm] → Pyridoxal [cytosol]. Pyridoxal import, no gene assigned.
- H+ [periplasm] + Pyruvate [periplasm] → H+ [cytosol] + Pyruvate [cytosol]. Pyruvate reversible transport via proton symport (periplasm), encoded by k141_133_62.
- Sodium [periplasm] + Pyruvate [periplasm] → Sodium [cytosol] + Pyruvate [cytosol]. Pyruvate transport via sodium symport, encoded by k141_133_62.
- P-methyltoluene [periplasm] → P-methyltoluene [cytosol]. P methyltoluene passive diffusion, no gene assigned.
- H+ [periplasm] + Quinate [periplasm] → H+ [cytosol] + Quinate [cytosol]. Quinateproton symport transport, encoded by k141_193_375.
- ATP [cytosol] + H2O [cytosol] + D-Ribose [periplasm] → ADP [cytosol] + H+ [cytosol] + Phosphate [cytosol] + D-Ribose [cytosol]. D-ribose transport via ABC system (periplasm) (EC 3.6.3.17), encoded by k141_38_82 or (k141_116_83 and k141_116_84 and k141_116_85) or (k141_116_85 and k141_116_86 and k141_1_99) or (k141_116_85 and k141_116_86 and k141_38_82) or (k141_178_42 and k141_178_43 and k141_178_45) or (k141_178_43 and k141_178_44 and k141_178_45) or (k141_116_83 and k141_116_84 and k141_116_85 and k141_116_86) or (k141_178_42 and k141_178_43 and k141_178_44 and k141_178_45).
- H+ [periplasm] + L-Rhamnose [periplasm] → H+ [cytosol] + L-Rhamnose [cytosol]. L-rhamnose transport via proton symport (periplasm), encoded by k141_89_36.
- ATP [cytosol] + H2O [cytosol] + Salmochelin-S4 [cytosol] → ADP [cytosol] + H+ [cytosol] + Phosphate [cytosol] + Salmochelin-S4 [periplasm]. Salmochelin S4 transport via ABC system periplasm, encoded by k141_213_116 or k141_87_64.
- H+ [periplasm] + Shikimate [periplasm] → H+ [cytosol] + Shikimate [cytosol]. Shikimate transport in via proton symport (periplasm), encoded by k141_172_7 or k141_193_375.
- ATP [cytosol] + H2O [cytosol] + Sulfite [periplasm] → ADP [cytosol] + H+ [cytosol] + Phosphate [cytosol] + Sulfite [cytosol]. Sulfite transport via ABC system (periplasm), encoded by k141_138_76 and k141_138_77 and k141_138_78 and k141_89_84.
- Sodium [periplasm] + Sulfate [periplasm] → Sodium [cytosol] + Sulfate [cytosol]. Sulfate transport via sodium symport, encoded by k141_155_91.
- ATP [cytosol] + H2O [cytosol] + Sulfoacetate [periplasm] → ADP [cytosol] + H+ [cytosol] + Phosphate [cytosol] + Sulfoacetate [cytosol]. Sulfoacetate transport via ABC system (periplasm), encoded by k141_151_124 or k141_87_144 or (k141_151_124 and k141_151_127) or (k141_87_143 and k141_87_144) or (k141_151_124 and k141_151_126 and k141_151_127) or (k141_87_143 and k141_87_144 and k141_87_145).
- 3 H+ [periplasm] + D-tartrate [periplasm] → 3 H+ [cytosol] + D-tartrate [cytosol]. D-tartrate transport via proton symport (3 H) (periplasm), encoded by k141_133_114.
- ATP [cytosol] + H2O [cytosol] + Taurine [periplasm] → ADP [cytosol] + H+ [cytosol] + Phosphate [cytosol] + Taurine [cytosol]. Taurine transport via ABC system (periplasm) (EC 3.6.3.36), encoded by k141_87_144 or (k141_87_143 and k141_87_144) or (k141_151_124 and k141_151_126 and k141_151_127) or (k141_87_143 and k141_87_144 and k141_87_145).
- Thiocyanate [periplasm] ⇌ Thiocyanate [cytosol]. Thiocyanate transport via diffusion  periplasm to periplasm, spontaneous (no gene).
- H+ [periplasm] + Thymidine [periplasm] → H+ [cytosol] + Thymidine [cytosol]. Thymidine transport in via proton symport (periplasm), encoded by k141_155_5 or k141_172_11.
- ATP [cytosol] + H2O [cytosol] + Thiamin [periplasm] → ADP [cytosol] + H+ [cytosol] + Phosphate [cytosol] + Thiamin [cytosol]. Thiamine transport via ABC system (periplasm), encoded by k141_50_232 and k141_50_233 and k141_50_234.
- H+ [periplasm] + Thymine [periplasm] → H+ [cytosol] + Thymine [cytosol]. Thymine transport out via proton antiport  periplasm, encoded by k141_87_2.
- 2 4 6 Trinitrotoluene [periplasm] → 2 4 6 Trinitrotoluene [cytosol]. Trinitrotoluene transport via diffusion  periplasm to cytosol  irreversible, no gene assigned.
- H+ [periplasm] + Tetracycline [periplasm] → H+ [cytosol] + Tetracycline [cytosol]. Tetracycline transport, no gene assigned.
- H+ [periplasm] + Urate [periplasm] → H+ [cytosol] + Urate [cytosol]. Uric acid transporter, encoded by k141_172_98.
- H+ [periplasm] + Uracil [periplasm] → H+ [cytosol] + Uracil [cytosol]. Uracil transport in via proton symport (periplasm), encoded by k141_138_11 or k141_151_70 or k141_172_98 or k141_92_3.
- Urea [periplasm] ⇌ Urea [cytosol]. Urea transport via facilitate diffusion (periplasm), encoded by k141_89_94.
- H+ [periplasm] + Uridine [periplasm] → H+ [cytosol] + Uridine [cytosol]. Uridine transport in via proton symport (periplasm), encoded by k141_155_5 or k141_172_11.
- H+ [periplasm] + Xanthine [periplasm] → H+ [cytosol] + Xanthine [cytosol]. Xanthine transport in via proton symport (periplasm), encoded by k141_138_11 or k141_172_103 or k141_172_98 or k141_92_3.
- H+ [periplasm] + Xanthosine [periplasm] → H+ [cytosol] + Xanthosine [cytosol]. Xanthosine transport via proton symport (periplasm), encoded by k141_172_11.
- H+ [periplasm] + L-Xylulose [periplasm] → H+ [cytosol] + L-Xylulose [cytosol]. L-xylulose transport in via proton symport (periplasm), encoded by k141_78_32 and k141_78_33 and k141_78_34.
- ATP [cytosol] + H2O [cytosol] + D-Xylose [periplasm] → ADP [cytosol] + H+ [cytosol] + Phosphate [cytosol] + D-Xylose [cytosol]. D-xylose transport via ABC system (periplasm), encoded by k141_78_21 and k141_78_22 and k141_78_23.
- H+ [periplasm] + D-Xylose [periplasm] → H+ [cytosol] + D-Xylose [cytosol]. D-xylose transport in via proton symport (periplasm), encoded by k141_172_159 or k141_172_35 or k141_29_2.
- 4-Hydroxybenzoate [cytosol] + H+ [periplasm] → 4-Hydroxybenzoate [periplasm] + H+ [cytosol]. 4-hydroxybenzoate transport out via antiporter, encoded by k141_111_217 and k141_111_218.
- 4-Hydroxybenzoate [periplasm] + H+ [periplasm] → 4-Hydroxybenzoate [cytosol] + H+ [cytosol]. UHBZ1t LPAREN pp RPAREN, encoded by k141_87_153.
- ATP [cytosol] + H2O [cytosol] + (2R,4S)-2-methyl-2,3,3,4-tetrahydroxytetrahydrofuran [periplasm] → ADP [cytosol] + H+ [cytosol] + (2R,4S)-2-methyl-2,3,3,4-tetrahydroxytetrahydrofuran [cytosol] + Phosphate [cytosol]. Autoinducer-2 ABC transporter, encoded by k141_115_31 and k141_115_32 and k141_115_33 and k141_115_34.
- (2R,4S)-2-methyl-2,3,3,4-tetrahydroxytetrahydrofuran [cytosol] → (2R,4S)-2-methyl-2,3,3,4-tetrahydroxytetrahydrofuran [periplasm]. Quorum signal AI-2 exporter, encoded by k141_64_11.
- L-Alanine [periplasm] + ATP [cytosol] + H2O [cytosol] → ADP [cytosol] + L-Alanine [cytosol] + H+ [cytosol] + Phosphate [cytosol]. L-alanine transport via ABC system (periplasm), encoded by (k141_43_100 and k141_43_98 and k141_43_99 and k141_87_180) or (k141_43_100 and k141_43_94 and k141_43_97 and k141_43_98 and k141_43_99) or (k141_43_100 and k141_43_96 and k141_43_97 and k141_43_98 and k141_43_99).
- L-Alanine [cytosol] → L-Alanine [periplasm]. L-alanine export via facilited diffusion, encoded by k141_172_328.
- L-Alanine [periplasm] + H+ [periplasm] → L-Alanine [cytosol] + H+ [cytosol]. L-alanine transport in via proton symport (periplasm), encoded by k141_133_122 or k141_178_62 or k141_63_51.
- L-Alanine [periplasm] + Sodium [periplasm] → L-Alanine [cytosol] + Sodium [cytosol]. L-alanine transport in via sodium symport (periplasm), encoded by k141_50_174.
- L-Arabinose [periplasm] + ATP [cytosol] + H2O [cytosol] → ADP [cytosol] + L-Arabinose [cytosol] + H+ [cytosol] + Phosphate [cytosol]. L-arabinose transport via ABC system (periplasm) (EC 3.6.3.17), encoded by k141_193_287 and k141_193_288 and k141_193_289.
- L-Arabinose [cytosol] + H+ [periplasm] → L-Arabinose [periplasm] + H+ [cytosol]. L-arabinose transport via proton antiport (periplasm), encoded by k141_115_19.
- L-Arabinose [periplasm] + H+ [periplasm] → L-Arabinose [cytosol] + H+ [cytosol]. L-arabinose transport via proton symport (periplasm), encoded by k141_172_159.
- 1,5-Diaminopentane [cytosol] + H+ [periplasm] + L-Lysine [periplasm] → 1,5-Diaminopentane [periplasm] + H+ [cytosol] + L-Lysine [cytosol]. Lysine/Cadaverine antiporter (periplasm), encoded by k141_133_124.
- H+ [periplasm] + L-Lysine [cytosol] → H+ [cytosol] + L-Lysine [periplasm]. L-lysine transport out via proton antiport (cytoplasm to periplasm), encoded by k141_172_61 or k141_213_79.
- ATP [cytosol] + H2O [cytosol] + L-Lysine [periplasm] → ADP [cytosol] + H+ [cytosol] + L-Lysine [cytosol] + Phosphate [cytosol]. L-lysine transport via ABC system (periplasm) (EC 3.6.3.21), encoded by (k141_111_248 and k141_193_303) or (k141_155_75 and k141_155_76 and k141_155_77) or (k141_111_248 and k141_155_73 and k141_155_75 and k141_213_65) or (k141_155_73 and k141_155_75 and k141_155_76 and k141_155_77) or (k141_155_75 and k141_155_76 and k141_155_77 and k141_213_64).
- H+ [periplasm] + L-Lysine [periplasm] → H+ [cytosol] + L-Lysine [cytosol]. L-lysine transport in via proton symport (periplasm), encoded by k141_38_89.
- Cadmium [cytosol] + H+ [periplasm] + Potassium [periplasm] → Cadmium [periplasm] + H+ [cytosol] + Potassium [cytosol]. Cadmium (Cd+2) transport out via proton antiport (periplasm), encoded by k141_30_54 or k141_79_13 or (k141_79_13 and k141_89_81).
- Potassium [cytosol] + Ammonium [periplasm] → Potassium [periplasm] + Ammonium [cytosol]. Ammonium transport out via K+ antiport (periplasm), encoded by k141_87_61.
- Co2+ [cytosol] + H+ [periplasm] + Potassium [periplasm] → Co2+ [periplasm] + H+ [cytosol] + Potassium [cytosol]. Cobalt transport out via proton antiporter (periplasm), encoded by k141_30_54 or k141_79_13 or (k141_79_13 and k141_89_81).
- Fe2+ [cytosol] + H+ [periplasm] + Potassium [periplasm] → Fe2+ [periplasm] + H+ [cytosol] + Potassium [cytosol]. Iron(II) transport out via antiport (periplasm), encoded by k141_79_13 or (k141_79_13 and k141_89_81).
- Fe2+ [periplasm] + GTP [cytosol] + H2O [cytosol] → Fe2+ [cytosol] + GDP [cytosol] + H+ [cytosol] + Phosphate [cytosol]. Iron (II) transport via ABC system (GTP) (periplasm), encoded by k141_43_148.
- ATP [cytosol] + H2O [cytosol] + Potassium [periplasm] → ADP [cytosol] + H+ [periplasm] + Potassium [cytosol] + Phosphate [cytosol]. H+/K+ gastric/non-gastric P-ATPase and ABC ATPase (periplasm) (EC 3.6.3.10, 3.6.3.12), encoded by k141_98_51 and k141_98_52 and k141_98_53.
- H+ [periplasm] + Potassium [periplasm] + Nickel [cytosol] → H+ [cytosol] + Potassium [cytosol] + Nickel [periplasm]. Nickel transport out via antiport (periplasm), encoded by k141_30_54 or k141_79_13 or (k141_79_13 and k141_89_81).
- H+ [periplasm] + Potassium [periplasm] + Zinc [cytosol] → H+ [cytosol] + Potassium [cytosol] + Zinc [periplasm]. Zinc transport out via antiport (periplasm), encoded by k141_30_54 or k141_79_13 or (k141_79_13 and k141_89_81).
- ATP [cytosol] + Choline [periplasm] + H2O [cytosol] → ADP [cytosol] + Choline [cytosol] + H+ [cytosol] + Phosphate [cytosol]. Choline transport via ABC system (periplasm), encoded by (k141_172_317 and k141_172_318) or (k141_38_62 and k141_38_63) or (k141_38_62 and k141_38_63 and k141_38_64) or (k141_38_62 and k141_38_63 and k141_38_64 and k141_38_65).
- Choline [cytosol] + H+ [periplasm] → Choline [periplasm] + H+ [cytosol]. Choline transport via proton antiport (periplasm), encoded by k141_193_321.
- Choline [periplasm] + H+ [periplasm] → Choline [cytosol] + H+ [cytosol]. Choline transport via proton symport (periplasm), encoded by k141_193_189 or k141_87_194.
- Choline [periplasm] + Sodium [periplasm] → Choline [cytosol] + Sodium [cytosol]. Choline  sodium cotransport, encoded by k141_169_4.
- ATP [cytosol] + D-Carnitine [periplasm] + H2O [cytosol] → ADP [cytosol] + D-Carnitine [cytosol] + H+ [cytosol] + Phosphate [cytosol]. D-carnitine transport via ABC system (periplasm), encoded by k141_172_316 and k141_172_317 and k141_172_318.
- D-Carnitine [cytosol] + L-Carnitine [periplasm] → D-Carnitine [periplasm] + L-Carnitine [cytosol]. L-carnitine/D-carnitine antiporter (periplasm), encoded by k141_50_207.
- D-Carnitine [periplasm] + H+ [periplasm] → D-Carnitine [cytosol] + H+ [cytosol]. D-carnitine outward transport (H+ antiport), encoded by k141_133_101.
- ATP [cytosol] + Chromate [periplasm] + H2O [cytosol] → ADP [cytosol] + Chromate [cytosol] + H+ [cytosol] + Phosphate [cytosol]. Chromate transport via ABC system (periplasm), encoded by k141_138_76 and k141_138_77 and k141_138_78 and k141_89_84.
- Chromate [cytosol] + H+ [periplasm] → Chromate [periplasm] + H+ [cytosol]. Chromate transport out via proton antiport (cytoplasm to periplasm), no gene assigned.
- ATP [cytosol] + L-Cysteine [cytosol] + H2O [cytosol] → ADP [cytosol] + L-Cysteine [periplasm] + H+ [cytosol] + Phosphate [cytosol]. L-cysteine export via ABC system (cytoplasm to periplasm) (EC 3.6.3.21), encoded by k141_213_90 and k141_213_91.
- ATP [cytosol] + L-Cysteine [periplasm] + H2O [cytosol] → ADP [cytosol] + L-Cysteine [cytosol] + H+ [cytosol] + Phosphate [cytosol]. L-cysteine uptake via ABC system (periplasm) (EC 3.6.3.21), encoded by k141_193_302 and k141_193_303 and k141_193_305.
- L-Cysteine [cytosol] → L-Cysteine [periplasm]. L-cysteine export via facilitated transport, encoded by k141_115_14 or k141_42_10.
- D Arabinose [periplasm] + ATP [cytosol] + H2O [cytosol] → ADP [cytosol] + D Arabinose [cytosol] + H+ [cytosol] + Phosphate [cytosol]. D-arabinose transport via ABC system (periplasm), encoded by k141_193_287 and k141_193_288 and k141_193_289.
- D Arabinose [cytosol] + H+ [periplasm] → D Arabinose [periplasm] + H+ [cytosol]. D-arabinose transport via proton antiport (periplasm), encoded by k141_115_19.
- D Arabinose [periplasm] + H+ [periplasm] → D Arabinose [cytosol] + H+ [cytosol]. D-arabinose transport via proton symport (periplasm), encoded by k141_172_159.
- Formate [periplasm] + H+ [periplasm] → Formate [cytosol] + H+ [cytosol]. Formate transport via proton symport (uptake only, periplasm), encoded by k141_138_16 or k141_155_37 or k141_213_106.
- Formate [cytosol] → Formate [periplasm]. Formate transport via diffusion (cytoplasm to periplasm), encoded by k141_138_16 or k141_213_106.
- Formate [cytosol] + Oxalate [periplasm] ⇌ Formate [periplasm] + Oxalate [cytosol]. Oxalate:Formate antiporter (periplasm), encoded by k141_78_2.
- ATP [cytosol] + Glycine betaine [periplasm] + H2O [cytosol] → ADP [cytosol] + Glycine betaine [cytosol] + H+ [cytosol] + Phosphate [cytosol]. Glycine betaine transport via ABC system (periplasm), encoded by (k141_172_317 and k141_172_318) or (k141_38_62 and k141_38_63) or (k141_172_316 and k141_172_317 and k141_172_318) or (k141_38_62 and k141_38_63 and k141_38_64) or (k141_38_62 and k141_38_63 and k141_38_64 and k141_38_65).
- Glycine betaine [cytosol] + H+ [periplasm] → Glycine betaine [periplasm] + H+ [cytosol]. Glycine betaine transport via proton antiport (periplasm), encoded by k141_193_321.
- Glycine betaine [periplasm] + H+ [periplasm] → Glycine betaine [cytosol] + H+ [cytosol]. Glycine betaine transport via proton symport (periplasm), encoded by k141_133_101 or k141_193_189.
- Glycine betaine [periplasm] + Sodium [periplasm] → Glycine betaine [cytosol] + Sodium [cytosol]. Betaine transport  sodium symport, encoded by k141_169_4.
- Glycine [periplasm] + H+ [periplasm] → Glycine [cytosol] + H+ [cytosol]. Glycine transport in via proton symport (periplasm), encoded by k141_178_62 or k141_193_189 or k141_63_51.
- Glycine [cytosol] ⇌ Glycine [periplasm]. Glycine transport via facillitated diffusion, encoded by k141_89_94.
- Glycine [periplasm] + Sodium [periplasm] → Glycine [cytosol] + Sodium [cytosol]. Glycine transport in via sodium symport (periplasm), encoded by k141_50_174.
- Guanosine [periplasm] + H+ [periplasm] → Guanosine [cytosol] + H+ [cytosol]. Guanosine transport in via proton symport (periplasm), encoded by k141_172_11.
- Guanosine [cytosol] + H+ [periplasm] → Guanosine [periplasm] + H+ [cytosol]. Guanosine transport out via proton antiport (periplasm), encoded by k141_29_13.
- ATP [cytosol] + Reduced glutathione [cytosol] + H2O [cytosol] → ADP [cytosol] + Reduced glutathione [periplasm] + H+ [cytosol] + Phosphate [cytosol]. Glutathione export via ABC system (cytoplasm to periplasm), encoded by k141_87_63 or (k141_213_90 and k141_213_91).
- ATP [cytosol] + Reduced glutathione [periplasm] + H2O [cytosol] → ADP [cytosol] + Reduced glutathione [cytosol] + H+ [cytosol] + Phosphate [cytosol]. Reduced glutathione via ABC system (periplasm), encoded by k141_213_28 and k141_213_29 and k141_213_30 and k141_213_31.
- ATP [cytosol] + H2O [cytosol] + L-Isoleucine [periplasm] → ADP [cytosol] + H+ [cytosol] + L-Isoleucine [cytosol] + Phosphate [cytosol]. L-isoleucine transport via ABC system (periplasm), encoded by (k141_111_245 and k141_111_246 and k141_111_247 and k141_111_248) or (k141_43_100 and k141_43_94 and k141_43_98 and k141_43_99) or (k141_43_100 and k141_43_94 and k141_43_97 and k141_43_98 and k141_43_99) or (k141_43_100 and k141_43_96 and k141_43_97 and k141_43_98 and k141_43_99).
- H+ [periplasm] + L-Isoleucine [cytosol] → H+ [cytosol] + L-Isoleucine [periplasm]. L-isoleucine transport out via proton antiport (periplasm), encoded by k141_133_132.
- H+ [periplasm] + L-Isoleucine [periplasm] → H+ [cytosol] + L-Isoleucine [cytosol]. L-isoleucine reversible transport via proton symport (periplasm), encoded by k141_87_113.
- H+ [periplasm] + Inosine [periplasm] → H+ [cytosol] + Inosine [cytosol]. Inosine transport in via proton symport (periplasm), encoded by k141_155_5 or k141_172_11.
- H+ [periplasm] + Inosine [cytosol] → H+ [cytosol] + Inosine [periplasm]. Inosine transport out via proton antiport (perisplasm), encoded by k141_29_13.
- H+ [periplasm] + Lactose [cytosol] → H+ [cytosol] + Lactose [periplasm]. Lactose transport via proton aniport (periplasm), encoded by k141_115_19 or k141_38_103.
- H+ [periplasm] + Lactose [periplasm] → H+ [cytosol] + Lactose [cytosol]. Lactose transport via proton symport (periplasm), encoded by k141_87_163.
- ATP [cytosol] + H2O [cytosol] + L-Leucine [periplasm] → ADP [cytosol] + H+ [cytosol] + L-Leucine [cytosol] + Phosphate [cytosol]. L-leucine transport via ABC system (periplasm), encoded by (k141_111_245 and k141_111_246 and k141_111_247 and k141_111_248) or (k141_43_100 and k141_43_94 and k141_43_98 and k141_43_99) or (k141_43_100 and k141_43_97 and k141_43_98 and k141_43_99) or (k141_43_100 and k141_43_98 and k141_43_99 and k141_87_180) or (k141_43_100 and k141_43_94 and k141_43_97 and k141_43_98 and k141_43_99) or (k141_43_100 and k141_43_96 and k141_43_97 and k141_43_98 and k141_43_99).
- H+ [periplasm] + L-Leucine [cytosol] → H+ [cytosol] + L-Leucine [periplasm]. L-leucine transport out via proton antiport (periplasm), encoded by k141_133_132 or k141_193_185.
- H+ [periplasm] + L-Leucine [periplasm] → H+ [cytosol] + L-Leucine [cytosol]. L-leucine reversible transport via proton symport (periplasm), encoded by k141_87_113.
- H+ [periplasm] + Melibiose [periplasm] → H+ [cytosol] + Melibiose [cytosol]. Melibiose transport in via symport (periplasm), encoded by k141_133_111 or k141_87_163.
- H+ [periplasm] + Melibiose [cytosol] → H+ [cytosol] + Melibiose [periplasm]. Melibiose transport in via antiport (periplasm), encoded by k141_115_19.
- ATP [cytosol] + H2O [cytosol] + L-Methionine [periplasm] → ADP [cytosol] + H+ [cytosol] + L-Methionine [cytosol] + Phosphate [cytosol]. L-methionine transport via ABC system (periplasm), encoded by (k141_50_361 and k141_50_362) or (k141_50_360 and k141_50_361 and k141_50_362) or (k141_111_245 and k141_111_246 and k141_111_247 and k141_111_248).
- H+ [periplasm] + L-Methionine [cytosol] → H+ [cytosol] + L-Methionine [periplasm]. L-methionine tranport out via proton antiport (periplasm), encoded by k141_133_132 or k141_193_185.
- Manganese [cytosol] → Manganese [periplasm]. Manganese transport in via permease (no H+), encoded by k141_193_209.
- H+ [periplasm] + Manganese [periplasm] → H+ [cytosol] + Manganese [cytosol]. Manganese (Mn+2) transport in via proton symport (periplasm), encoded by k141_155_6 or (k141_35_87 and k141_35_88 and k141_35_89).
- ATP [cytosol] + H2O [cytosol] + Protoheme [periplasm] → ADP [cytosol] + H+ [cytosol] + Protoheme [cytosol] + Phosphate [cytosol]. Protoheme transport via ABC system  periplasm to cytosol, encoded by k141_43_13 and k141_43_14 and k141_43_18.
- ATP [cytosol] + H2O [cytosol] + Protoheme [cytosol] → ADP [cytosol] + H+ [cytosol] + Protoheme [periplasm] + Phosphate [cytosol]. Protoheme transport via ABC system (periplasm) (EC 3.6.3.41), encoded by (k141_38_131 and k141_38_132 and k141_38_133) or (k141_38_129 and k141_38_130 and k141_38_131 and k141_38_132 and k141_38_133).
- H+ [periplasm] + L-Phenylalanine [periplasm] → H+ [cytosol] + L-Phenylalanine [cytosol]. L-phenylalanine reversible transport via proton symport (periplasm), encoded by k141_22_24 or k141_43_80 or k141_50_275 or k141_79_14.
- L-Phenylalanine [cytosol] → L-Phenylalanine [periplasm]. L-phenylalanine transport out (periplasm), encoded by k141_22_24.
- H+ [periplasm] + L-Serine [periplasm] → H+ [cytosol] + L-Serine [cytosol]. L-serine reversible transport via proton symport (periplasm), encoded by k141_111_103 or k141_172_202.
- L-Serine [cytosol] → L-Serine [periplasm]. L-serine export via facilitated transport, encoded by k141_115_14.
- Sodium [periplasm] + L-Serine [periplasm] → Sodium [cytosol] + L-Serine [cytosol]. L-serine via sodium symport (periplasm), encoded by k141_111_78.
- ATP [cytosol] + H2O [cytosol] + Spermidine [periplasm] → ADP [cytosol] + H+ [cytosol] + Phosphate [cytosol] + Spermidine [cytosol]. Spermidine transport via ABC system (periplasm) (EC 3.6.3.31), encoded by (k141_213_57 and k141_26_3) or (k141_25_129 and k141_25_130) or (k141_25_129 and k141_25_130 and k141_25_132) or (k141_25_129 and k141_25_130 and k141_25_131 and k141_25_132) or (k141_26_2 and k141_26_3 and k141_53_28 and k141_53_29).
- H+ [periplasm] + Spermidine [cytosol] → H+ [cytosol] + Spermidine [periplasm]. Spermidine transport out via proton antiport (periplasm), encoded by k141_64_12 and k141_64_13.
- ATP [cytosol] + H2O [cytosol] + L-Threonine [periplasm] → ADP [cytosol] + H+ [cytosol] + Phosphate [cytosol] + L-Threonine [cytosol]. L-threonine transport via ABC system (periplasm), encoded by (k141_43_100 and k141_43_94 and k141_43_97 and k141_43_98 and k141_43_99) or (k141_43_100 and k141_43_96 and k141_43_97 and k141_43_98 and k141_43_99).
- H+ [periplasm] + L-Threonine [cytosol] → H+ [cytosol] + L-Threonine [periplasm]. L-threonine efflux transport via proton antiport (periplasm), encoded by k141_213_9 or k141_63_26.
- H+ [periplasm] + L-Threonine [periplasm] → H+ [cytosol] + L-Threonine [cytosol]. L-threonine reversible transport via proton symport (periplasm), encoded by k141_111_103.
- Sodium [periplasm] + L-Threonine [periplasm] → Sodium [cytosol] + L-Threonine [cytosol]. L-threonine  via sodium symport (periplasm), encoded by k141_111_78.
- H+ [periplasm] + L-Tryptophan [periplasm] → H+ [cytosol] + L-Tryptophan [cytosol]. L-tryptophan reversible transport via proton symport (periplasm), encoded by k141_111_146 or k141_116_44 or k141_22_24 or k141_43_80 or k141_50_275.
- L-Tryptophan [cytosol] → L-Tryptophan [periplasm]. L-tryptophan transport out (periplasm), encoded by k141_22_24.
- H+ [periplasm] + L-Tyrosine [periplasm] → H+ [cytosol] + L-Tyrosine [cytosol]. L-tyrosine reversible transport via proton symport (periplasm), encoded by k141_193_295 or k141_22_24 or k141_43_80 or k141_50_275 or k141_79_14.
- L-Tyrosine [cytosol] → L-Tyrosine [periplasm]. L-tyrosine transport out (periplasm), encoded by k141_22_24.
- ATP [cytosol] + H2O [cytosol] + L-Valine [periplasm] → ADP [cytosol] + H+ [cytosol] + Phosphate [cytosol] + L-Valine [cytosol]. L-valine transport via ABC system (periplasm), encoded by (k141_111_245 and k141_111_246 and k141_111_247 and k141_111_248) or (k141_43_100 and k141_43_94 and k141_43_98 and k141_43_99) or (k141_43_100 and k141_43_94 and k141_43_97 and k141_43_98 and k141_43_99) or (k141_43_100 and k141_43_96 and k141_43_97 and k141_43_98 and k141_43_99).
- H+ [periplasm] + L-Valine [cytosol] → H+ [cytosol] + L-Valine [periplasm]. L-valine transport out via proton antiport (periplasm), encoded by k141_133_132 or (k141_172_313 and k141_172_314).
- H+ [periplasm] + L-Valine [periplasm] → H+ [cytosol] + L-Valine [cytosol]. L-valine reversible transport via proton symport (periplasm), encoded by k141_87_113 or (k141_172_313 and k141_172_314).

Subsystem: Transport, Inner Membrane